Cardiolipin Biosynthesis CL(14:1(11Z)/14:1(9Z)/16:0/24:0) (SMP0008722, PW009580)

Organism: Saccharomyces cerevisiae
Category: Metabolic

Summary:
The biosynthesis of cardiolipin (CL) begins in the endoplasmic reticulum. Glycerone phosphate interacts with an NADPH resulting in the release of NADP and glycerol 3-phosphate. Glycerol 3-phosphate reacts with glycerol-3-phosphate O-acyltransferase resulting in the release of 1-acyl-sn-glycerol 3-phosphate (lysophosphatidic acid or LysoPA). The resulting compound reacts with an acyl-CoA via lysophosphatidate acyltransferase, resulting in the release of a phosphatidic acid (PA or 1,2-diacyl-sn-glycerol 3-phosphate). Phosphatidic acid is transported to the mitochondrial outer membrane. Once in, it gets transported into the mitochondrial inner membrane. The phosphatidic acid reacts with cytidine triphosphate through a phosphatidate cytidyltransferase resulting in the release of a CDP-diacylglycerol (CDP-DG). The resulting compound reacts with a glycerol 3-phosphate through a CDP-diacylglycerol-glycerol-3-phosphate 3-phosphatidyltransferase resulting in the release of cytidine monophosphate and phosphatidylglycerophosphate (PGP). PGP reacts with phosphatidylglycerophosphatase GEP4 resulting in the release of phosphatidylglycerol (PG). PG reacts with a CDP-DG through a cardiolipin synthase resulting in the release of CL and cytidine monophosphate. Cardiolipin remodelling begins with the removal of an acyl chain to form 1-monolysocardiolipin (1-MLCL) via the lipase Cld1p. This is followed by the enzyme Taz1p transferring an acyl chain from a phospholipid (e.g. phosphatidylcholine) to reform cardiolipin.

Steps:
1. Hydrogen Ion + Glycerone phosphate + NADPH => NADP + Glycerol 3-phosphate
2. (2E)-Hexadecenoyl-CoA + Glycerol 3-phosphate => Coenzyme A + 1-palmitoylglycerol 3-phosphate; enzyme: Glycerol-3-phosphate O-acyltransferase (GPT2, SCT1)
3. Palmityl-CoA + 1-palmitoylglycerol 3-phosphate => Coenzyme A + PA(14:1(11Z)/14:1(9Z)); enzyme: oleoyl-CoA: lysophosphatidate acyltransferase (LOA1, ALE1, TGL4, SLC1, TGL5)
4. Transport: PA(14:1(11Z)/14:1(9Z)) [Mitochondrial Outer Membrane] => PA(14:1(11Z)/14:1(9Z)) [Inner Membrane]; transporter: Ups1/Mdm35p heterodimer (UPS1, MDM35)
5. Transport: PA(14:1(11Z)/14:1(9Z)) [Endoplasmic Reticulum] => PA(14:1(11Z)/14:1(9Z)) [Mitochondrial Outer Membrane]; transporter: ERMES COMPLEX (MMM1, MDM12, MDM10, MDM34)
6. PA(14:1(11Z)/14:1(9Z)) + Cytidine triphosphate + Hydrogen Ion => CDP-DG(14:1(11Z)/14:1(9Z)) + Pyrophosphate; enzyme: Phosphatidate cytidylyltransferase (CDS1, TAM41); EC 2.7.7.41
7. CDP-DG(14:1(11Z)/14:1(9Z)) + Glycerol 3-phosphate => Cytidine monophosphate + PGP(16:0/16:0) + Hydrogen Ion; enzyme: CDP-diacylglycerol--glycerol-3-phosphate 3-phosphatidyltransferase (PGS1); EC 2.7.8.5
8. Water + PGP(16:0/16:0) => PG(16:0/16:0) + Phosphate; enzyme: Phosphatidylglycerophosphatase GEP4, mitochondrial (GEP4); EC 3.1.3.27
9. PG(16:0/16:0) + CDP-DG(16:0/24:0) => Cytidine monophosphate + Hydrogen Ion + CL(14:1(11Z)/14:1(9Z)/16:0/24:0); enzyme: Cardiolipin synthase (CMP-forming) (CRD1); EC 2.7.8.41
10. CL(14:1(11Z)/14:1(9Z)/16:0/24:0) => CL(14:1(11Z)/14:1(9Z)/16:0/24:0) (the change is not specified)
11. CL(14:1(11Z)/14:1(9Z)/16:0/24:0) => 1-MLCL(0:0/16:0/16:0/16:0); enzyme: lipase Cldp1 (CENPK1137D_3078)
12. 1-MLCL(0:0/16:0/16:0/16:0) => 2-MLCL(16:0/16:0/16:0/0:0)
13. 2-MLCL(16:0/16:0/16:0/0:0) => 2-MLCL(16:0/16:0/16:0/0:0) (the change is not specified)
14. 2-MLCL(16:0/16:0/16:0/0:0) => CL(14:1(11Z)/14:1(9Z)/16:0/24:0); enzyme: transacylase Taz1p (CENPK1137D_1833)

Proteins:
Glycerol-3-phosphate O-acyltransferase 2 (GPT2, P36148); Glycerol-3-phosphate O-acyltransferase 1 (SCT1, P32784); acyl-CoA:lyso-phospholipid acyltransferase (ALE1, Q08548); Probable 1-acyl-sn-glycerol-3-phosphate acyltransferase (SLC1, P33333); Lipase 4 (TGL4, P36165); Lysophosphatidic acid:oleoyl-CoA acyltransferase 1 (LOA1, Q06508); Lipase 5 (TGL5, Q12043); CDP-diacylglycerol--glycerol-3-phosphate 3-phosphatidyltransferase (PGS1, P25578); Phosphatidate cytidylyltransferase, mitochondrial (TAM41, P53230); Phosphatidylglycerophosphatase GEP4, mitochondrial (GEP4, P38812); Protein UPS1, mitochondrial (UPS1, Q05776); Mitochondrial distribution and morphology protein 34 (MDM34, P53083); Phosphatidate cytidylyltransferase (CDS1, P38221); Mitochondrial distribution and morphology protein 35 (MDM35, O60200); Maintenance of mitochondrial morphology protein 1 (MMM1, P41800); Mitochondrial distribution and morphology protein 10 (MDM10, P18409); Mitochondrial distribution and morphology protein 12 (MDM12, Q92328); Cardiolipin synthase (CMP-forming) (CRD1, Q07560); lipase Cldp1 (CENPK1137D_3078, N1P9W4); transacylase Taz1p (CENPK1137D_1833, N1NWI7)

Metabolites:
(2E)-Hexadecenoyl-CoA; 1-MLCL(0:0/16:0/16:0/16:0); 1-palmitoylglycerol 3-phosphate; 2-MLCL(16:0/16:0/16:0/0:0); CDP-DG(14:1(11Z)/14:1(9Z)); CDP-DG(16:0/24:0); CL(14:1(11Z)/14:1(9Z)/16:0/24:0); Coenzyme A; Cytidine monophosphate; Cytidine triphosphate; Glycerol 3-phosphate; Glycerone phosphate; Hydrogen Ion; NADP; NADPH; PA(14:1(11Z)/14:1(9Z)); PG(16:0/16:0); PGP(16:0/16:0); Palmityl-CoA; Phosphate; Pyrophosphate; Water